AGORA2 Cutibacterium acnes SK137: N-glycan degradation
Organism: Cutibacterium acnes SK137
5 reactions and 6 genes.

1. beta-D-mannoside mannohydrolase (BDMMH)
   beta-D-Mannoside + H2O <-> D-Mannose + ROH  (cytosol)
   Genes: HMPREF0675_RS05280 or WP_002520480.1

2. D-Glucoside glucohydrolase (DGGH), EC 3.2.1.20, 3.2.1.22
   D-Glucoside + H2O <-> D-glucose + ROH  (cytosol)
   Genes: WP_002520480.1 or HMPREF0675_RS05280

3. beta-L-galactose-1-phosphate phosphohydrolase (BGALPPH)
   D-galactopyranose 1-phosphate + H2O <-> L-Galactose + phosphate  (cytosol)
   Genes: WP_032496928.1

4. D-Fuconate hydro-lyase (DFHL)
   D-Fuconate <-> 2-Dehydro-3-deoxy-D-fuconate + H2O  (cytosol)
   Genes: WP_002519765.1

5. D-Galactosyl-N-acetyl-D-galactosaminyl-(N-acetylneuraminyl)-D- galactosyl-D-glucosylceramide galactohydrolase (GAGDGGCGH)
   ganglioside GM1 + H2O <-> N-Acetyl-D-galactosaminyl-1,4-beta-N-acetylneuraminyl-2,3-alpha-D- galactosyl-1,4-beta-D-glucosylceramide + D-Galactose  (cytosol)
   Genes: WP_002516535.1 or HMPREF0675_RS08505